One subsystem of NT5037 (franciscozorrilla/melanie_screen_GEMs), a genome-scale metabolic model of an organism or community that the file does not name: 23 reactions and 24 genes.
The model file names no subsystems; reactions are grouped by the subsystem or pathway that their identifiers have in BiGG, VMH, KEGG or MetaCyc, so a group may be only a fragment of its pathway.

1. Adenylosuccinate synthase, EC 6.3.4.4
   L-Aspartate + GTP + IMP -> N6-(1,2-Dicarboxyethyl)-AMP + GDP + 2 H+ + Phosphate  (cytosol)
   Genes: NC_014376_1_1567

2. Adenylsuccinate lyase, EC 4.3.2.2
   N6-(1,2-Dicarboxyethyl)-AMP <-> AMP + Fumarate  (cytosol)
   Genes: NC_014376_1_1565 or NC_014376_1_1790

3. Adenylosuccinate lyase, EC 4.3.2.2
   (S)-2-[5-Amino-1-(5-phospho-D-ribosyl)imidazole-4-carboxamido]succinate <-> 5-Amino-1-(5-Phospho-D-ribosyl)imidazole-4-carboxamide + Fumarate  (cytosol)
   Genes: NC_014376_1_1565 or NC_014376_1_1790

4. Phosphoribosylaminoimidazolecarboxamide formyltransferase, EC 2.1.2.3
   10-Formyltetrahydrofolate + 5-Amino-1-(5-Phospho-D-ribosyl)imidazole-4-carboxamide <-> 5-Formamido-1-(5-phospho-D-ribosyl)imidazole-4-carboxamide + 5,6,7,8-Tetrahydrofolate  (cytosol)
   Genes: NC_014376_1_2161

5. IMP cyclohydrolase, EC 3.5.4.10
   H2O + IMP <-> 5-Formamido-1-(5-phospho-D-ribosyl)imidazole-4-carboxamide  (cytosol)
   Genes: NC_014376_1_2161

6. Phosphoribosylglycinamide formyltransferase, EC 2.1.2.2
   10-Formyltetrahydrofolate + N1-(5-Phospho-D-ribosyl)glycinamide <-> N2-Formyl-N1-(5-phospho-D-ribosyl)glycinamide + H+ + 5,6,7,8-Tetrahydrofolate  (cytosol)
   Genes: NC_014376_1_1595

7. Phosphoribosylformylglycinamidine synthase, EC 6.3.5.3
   ATP + N2-Formyl-N1-(5-phospho-D-ribosyl)glycinamide + L-Glutamine + H2O -> ADP + 2-(Formamido)-N1-(5-phospho-D-ribosyl)acetamidine + L-Glutamate + H+ + Phosphate  (cytosol)
   Genes: NC_014376_1_1340

8. Phosphoribosylaminoimidazole synthase, EC 6.3.3.1
   ATP + 2-(Formamido)-N1-(5-phospho-D-ribosyl)acetamidine -> ADP + 5-amino-1-(5-phospho-D-ribosyl)imidazole + 2 H+ + Phosphate  (cytosol)
   Genes: NC_014376_1_1594

9. Phosphoribosylaminoimidazole carboxylase, EC 6.3.4.18
   5-amino-1-(5-phospho-D-ribosyl)imidazole + ATP + Bicarbonate -> 5-phosphoribosyl-5-carboxyaminoimidazole + ADP + H+ + Phosphate  (cytosol)
   Genes: NC_014376_1_3017

10. Phosphoribosylaminoimidazole carboxylase (mutase rxn), EC 5.4.99.18
   5-amino-1-(5-phospho-D-ribosyl)imidazole-4-carboxylate <-> 5-phosphoribosyl-5-carboxyaminoimidazole  (cytosol)
   Genes: NC_014376_1_3017

11. Aspartate carbamoyltransferase, EC 2.1.3.2
   L-Aspartate + Carbamoyl phosphate -> N-Carbamoyl-L-aspartate + H+ + Phosphate  (cytosol)
   Genes: NC_014376_1_2166 and NC_014376_1_2167

12. Dihydroorotase, EC 3.5.2.3
   (S)-Dihydroorotate + H2O <-> N-Carbamoyl-L-aspartate + H+  (cytosol)
   Genes: NC_014376_1_2921 or NC_014376_1_4084

13. CTP synthase (glutamine), EC 6.3.4.2
   ATP + L-Glutamine + H2O + UTP -> ADP + CTP + L-Glutamate + 2 H+ + Phosphate  (cytosol)
   Genes: NC_014376_1_2932

14. Dihydroorotic acid (menaquinone-8)
   (S)-Dihydroorotate + Menaquinone 8 -> Menaquinol 8 + Orotate  (cytosol)
   Genes: NC_014376_1_1586

15. Orotate phosphoribosyltransferase, EC 2.4.2.10
   Orotidine 5'-phosphate + Diphosphate <-> Orotate + 5-Phospho-alpha-D-ribose 1-diphosphate  (cytosol)
   Genes: NC_014376_1_1587

16. Glutamine phosphoribosyldiphosphate amidotransferase, EC 2.4.2.14
   L-Glutamine + H2O + 5-Phospho-alpha-D-ribose 1-diphosphate -> L-Glutamate + Diphosphate + 5-Phospho-beta-D-ribosylamine  (cytosol)
   Genes: NC_014376_1_1564

17. Phosphoribosylglycinamide synthase, EC 6.3.4.13
   ATP + Glycine + 5-Phospho-beta-D-ribosylamine <-> ADP + N1-(5-Phospho-D-ribosyl)glycinamide + H+ + Phosphate  (cytosol)
   Genes: NC_014376_1_1596

18. Dihydoorotic acid dehydrogenase  irreversible, EC 1.3.99.11
   (S)-Dihydroorotate + O2 -> Hydrogen peroxide + Orotate  (cytosol)
   Genes: NC_014376_1_1585 and NC_014376_1_1586

19. IMP dehydrogenase, EC 1.1.1.205
   H2O + IMP + Nicotinamide adenine dinucleotide -> H+ + Nicotinamide adenine dinucleotide - reduced + Xanthosine 5'-phosphate  (cytosol)
   Genes: NC_014376_1_1009 or NC_014376_1_2854

20. GMP synthase, EC 6.3.5.2
   ATP + L-Glutamine + H2O + Xanthosine 5'-phosphate -> AMP + L-Glutamate + GMP + 2 H+ + Diphosphate  (cytosol)
   Genes: NC_014376_1_2914

21. Guanylate kinase  GMPdATP, EC 2.7.4.8
   DATP + GMP <-> DADP + GDP  (cytosol)
   Genes: NC_014376_1_1927

22. Orotidine-5'-phosphate decarboxylase, EC 4.1.1.23
   H+ + Orotidine 5'-phosphate -> CO2 + UMP  (cytosol)
   Genes: NC_014376_1_1584

23. Phosphoribosylaminoimidazolesuccinocarboxamide synthase, EC 6.3.2.6
   5-amino-1-(5-phospho-D-ribosyl)imidazole-4-carboxylate + L-Aspartate + ATP -> (S)-2-[5-Amino-1-(5-phospho-D-ribosyl)imidazole-4-carboxamido]succinate + ADP + H+ + Phosphate  (cytosol)
   Genes: NC_014376_1_1563

Genes: NC_014376_1_1565, NC_014376_1_1790, NC_014376_1_1567, NC_014376_1_2161, NC_014376_1_3017, NC_014376_1_2166, NC_014376_1_2167, NC_014376_1_2932, NC_014376_1_1586, NC_014376_1_1585, NC_014376_1_2921, NC_014376_1_4084, NC_014376_1_1595, NC_014376_1_1927, NC_014376_1_1564, NC_014376_1_2914, NC_014376_1_1009, NC_014376_1_2854, NC_014376_1_1584, NC_014376_1_1587, NC_014376_1_1596, NC_014376_1_1594, NC_014376_1_1563, NC_014376_1_1340

Subsystem: Purine and Pyrimidine Biosynthesis